871665.38 (emmamglass/ProbioticsAndWomensHealth): Fructose and mannose metabolism
Organism: Blautia faecis
16 reactions and 26 genes.
The model file names no subsystems; reactions are grouped by the subsystem or pathway that their identifiers have in BiGG, VMH, KEGG or MetaCyc, so a group may be only a fragment of its pathway.
Gene identifiers with a prefix, such as bbag:E1O_12680, appear to be sequence matches in KEGG and can belong to other species.

1. D-Mannose 6-phosphate 1,6-phosphomutase (rxn32754_c), EC 5.4.2.8
   D-Mannose1-phosphate <=> D-mannose-6-phosphate  (cytosol)
   Genes: bbag:E1O_12680

2. D-mannose-6-phosphate aldose-ketose-isomerase (rxn32684_c), EC 5.3.1.8
   D-mannose-6-phosphate <=> 6-O-phosphonato-beta-D-fructofuranose  (cytosol)
   Genes: nhi:B1s21160_02790

3. ATP:D-fructose 6-phosphotransferase (rxn32658_c), EC 2.7.1.1, 2.7.1.4
   ATP + D-Fructose <=> ADP + H+ + 6-O-phosphonato-beta-D-fructofuranose  (cytosol)
   Genes: rto:RTO_06830 or blab:EYS05_01115 or rum:CK1_23460 or rim:ROI_38280

4. Diphosphate:Beta-D-Fructose-6-Phosphate 1-Phosphotransferase (rxn15298_c), EC 2.7.1.90
   PPi + 6-O-phosphonato-beta-D-fructofuranose <=> Phosphate + H+ + 1,6-di-O-phosphonato-beta-D-fructofuranose  (cytosol)
   Genes: rob:CK5_02560 or byl:A4V09_03215 or rob:CK5_22030

5. Protein-N(pai)-phosphohistidine:sugar N(pai)-phosphotransferase (rxn15351_c), EC 2.7.1.69
   beta-D-Mannose + Protein N-pros-phosphohistidine <=> D-mannose-6-phosphate + Protein histidine  (cytosol)
   Genes: lzh:D1B17_12095

6. Protein-N(pai)-phosphohistidine:sugar N(pai)-phosphotransferase (rxn06224_c), EC 2.7.1.69
   D-Mannitol + Protein N-pros-phosphohistidine <=> Protein histidine + 1-O-phosphonato-D-mannitol  (cytosol)
   Genes: dat:HRM2_08670

7. Protein-N(pai)-phosphohistidine:sugar N(pai)-phosphotransferase (rxn06348_c), EC 2.7.1.69
   D-Fructose + Protein N-pros-phosphohistidine <=> D-fructose-1-phosphate + Protein histidine  (cytosol)
   Genes: cct:CC1_13350

8. D-Fructose 1-phosphate D-glyceraldehyde-3-phosphate-lyase (rxn38459_c), EC 4.1.2.13
   D-fructose-1-phosphate <=> D-Glyceraldehyde + Glycerone-phosphate  (cytosol)
   Genes: rob:CK5_21960

9. L-Rhamnulose-1-phosphate lactaldehyde-lyase (rxn01621_c), EC 4.1.2.19
   L-Rhamnulose 1-phosphate <=> L-Lactaldehyde + Glycerone-phosphate  (cytosol)
   Genes: blab:EYS05_16070

10. L-Fuculose-1-Phosphate Lactaldehyde-Lyase (rxn31851_c), EC 4.1.2.17
   L-Fuculose1-phosphate <=> Glycerone-phosphate + L-Lactaldehyde  (cytosol)
   Genes: rpne:NCTC8284_00979 or rob:CK5_18230

11. Fructose-1-Phosphate Kinase (rxn30019_c), EC 2.7.1.56
   ATP + D-fructose-1-phosphate <=> ADP + H+ + D-fructose-1,6-bisphosphate  (cytosol)
   Genes: rum:CK1_19160

12. D-Allose-6-Phosphate Aldose-Ketose-Isomerase (rxn08113_c), EC 5.3.1.-
   D-Allose 6-phosphate <=> Allulose 6-phosphate  (cytosol)
   Genes: pcay:FRD00_24375 or rob:CK5_21130

13. Mannose-1-Phosphate Guanylyltransferase (rxn33633_c), EC 2.7.7.13
   GTP + D-Mannose1-phosphate => PPi + GDP-mannose  (cytosol)
   Genes: ful:C4N20_04100

14. D-Glucitol:NAD+ 2-oxidoreductase (rxn00634_c), EC 1.1.1.124, 1.1.1.138, 1.1.1.14
   Sorbitol + NAD <=> NADH + H+ + D-Fructose  (cytosol)
   Genes: rim:ROI_38250 or csci:HDCHBGLK_00672 or blab:EYS05_10210

15. ATP:L-rhamnulose 1-phosphotransferase (rxn02161_c), EC 2.7.1.5
   L-Rhamnulose + ATP <=> L-Rhamnulose 1-phosphate + ADP + H+  (cytosol)
   Genes: rob:CK5_18710 or tfa:BW733_11770

16. L-Fucose Aldose-Ketose-Isomerase (rxn02263_c), EC 5.3.1.25, 5.3.1.3
   L-Fucose <=> L-Fuculose  (cytosol)
   Genes: rto:RTO_10570